One subsystem of Prokaryote_Universal (emmamglass/reconstructor), a genome-scale metabolic model of an organism or community that the file does not name: 3 reactions.
The model file names no subsystems; reactions are grouped by the subsystem or pathway that their identifiers have in BiGG, VMH, KEGG or MetaCyc, so a group may be only a fragment of its pathway.

reaction | equation | compartment | EC | gene rule | PMID
fructoselysine 3-epimerase | psicoselysine <=> fructoselysine | cytosol | 5.1.3.41 | - | -
rxn11510 | ATP + fructoselysine <=> ADP + H+ + Fructoselysine 6-phosphate | cytosol | 2.7.1.-, 2.7.1.218 | - | -
R08125 | H2O + Fructoselysine 6-phosphate <=> L-Lysine + beta-D-Glucose 6-phosphate | cytosol | 3.5.-.- | - | -

Subsystem: fructoselysine and psicoselysine degradation